A KEGG organism pathway
Organism: Rhizobium sp. N731 (Prokaryotes > Bacteria > Alphaproteobacteria > Rhizobium)
Projected from a reference pathway through KEGG orthologs, so not all of it need apply to this organism.

Reactions:
* 1-Hydroxymethylnaphthalene => 1-Naphthaldehyde. 1-Hydroxymethylnaphthalene + NAD+ <=> 1-Naphthaldehyde + NADH + H+ (R06917, EC 1.1.1.1). Catalysed by S-(hydroxymethyl)glutathione dehydrogenase / alcohol dehydrogenase: adhI-2 (AMK02_CH02296), adhI-1 (AMK02_PD00342); alcohol dehydrogenase, propanol-preferring: adhA-1 (AMK02_CH00634), AMK02_CH01233, AMK02_PC00037.
* (2-Naphthyl)methanol => 2-Naphthaldehyde. (2-Naphthyl)methanol + NAD+ <=> 2-Naphthaldehyde + NADH + H+ (R06927, EC 1.1.1.1). Catalysed by S-(hydroxymethyl)glutathione dehydrogenase / alcohol dehydrogenase: adhI-2, adhI-1; alcohol dehydrogenase, propanol-preferring: adhA-1, AMK02_CH01233, AMK02_PC00037.

The pathway described above: Naphthalene degradation - Rhizobium sp. N731
KEGG pathway rhx00626
Class: Metabolism > Xenobiotics biodegradation and metabolism
